One subsystem of SRR9205980.asm1 (Gibbons-Lab/2021_microbiome_course_data), a genome-scale metabolic model of an organism or community that the file does not name: 20 reactions and 15 genes.
The model file names no subsystems; reactions are grouped by the subsystem or pathway that their identifiers have in BiGG, VMH, KEGG or MetaCyc, so a group may be only a fragment of its pathway.

1. Dihydroxy-acid dehydratase (2,3-dihydroxy-3-methylbutanoate), EC 4.2.1.9
   (R)-2,3-Dihydroxy-3-methylbutanoate => 3-Methyl-2-oxobutanoate + H2O  (cytosol)
   Genes: k141_28_31

2. 2-isopropylmalate synthase, EC 2.3.3.13
   3-Methyl-2-oxobutanoate + Acetyl-CoA + H2O => 3-Carboxy-3-hydroxy-4-methylpentanoate + CoA + H+  (cytosol)
   Genes: k141_28_24 or k141_28_27

3. 2-isopropylmalate hydratase, EC 4.2.1.33
   2-Isopropylmaleate + H2O <=> 3-Carboxy-3-hydroxy-4-methylpentanoate  (cytosol)
   Genes: k141_28_25 or k141_28_26 or (k141_28_25 and k141_28_26)

4. Valine transaminase, EC 2.6.1.42, 2.6.1.6
   2-Oxoglutarate + L-Valine <=> 3-Methyl-2-oxobutanoate + L-Glutamate  (cytosol)
   Genes: k141_37_102 or k141_43_219

5. Valine-pyruvate aminotransferase, EC 2.6.1.66
   3-Methyl-2-oxobutanoate + L-Alanine <=> Pyruvate + L-Valine  (cytosol)
   Genes: k141_1_124

6. 2-aceto-2-hydroxybutanoate synthase, EC 2.2.1.6
   2-Oxobutanoate + H+ + Pyruvate => (S)-2-Aceto-2-hydroxybutanoate + CO2  (cytosol)
   Genes: k141_28_32

7. Ketol-acid reductoisomerase (2-Acetolactate), EC 1.1.1.86
   (S)-2-Aceto-2-hydroxybutanoate + H+ + NADPH <=> (R)-2,3-Dihydroxy-3-methylpentanoate + NADP+  (cytosol)
   Genes: k141_28_34

8. Dihydroxy-acid dehydratase (2,3-dihydroxy-3-methylpentanoate), EC 4.2.1.9
   (R)-2,3-Dihydroxy-3-methylpentanoate => (S)-3-Methyl-2-oxopentanoate + H2O  (cytosol)
   Genes: k141_28_31

9. Isoleucine transaminase, EC 2.6.1.42
   2-Oxoglutarate + L-Isoleucine <=> (S)-3-Methyl-2-oxopentanoate + L-Glutamate  (cytosol)
   Genes: k141_43_219

10. Leucine transaminase, EC 2.6.1.42, 2.6.1.6, 2.6.1.67
   2-Oxoglutarate + L-Leucine <=> 4-Methyl-2-oxopentanoate + L-Glutamate  (cytosol)
   Genes: k141_43_219

11. Acetolactate synthase, EC 2.2.1.6
   H+ + 2 Pyruvate => (S)-2-Acetolactate + CO2  (cytosol)
   Genes: k141_28_32

12. Ketol-acid reductoisomerase (2,3-dihydroxy-3-methylbutanoate), EC 1.1.1.383, 1.1.1.86
   (R)-2,3-Dihydroxy-3-methylbutanoate + NADP+ <=> (S)-2-Acetolactate + H+ + NADPH  (cytosol)
   Genes: k141_28_34

13. IBHH
   2 methylbutyraldehyde + NADH <=> H+ + Isobutanol + NAD+  (cytosol)
   Genes: k141_1_54 or k141_43_94

14. 3-isopropylmalate dehydrogenase, EC 1.1.1.85
   3-Carboxy-2-hydroxy-4-methylpentanoate + NAD+ => 3-Carboxy-4-methyl-2-oxopentanoate + H+ + NADH  (cytosol)
   Genes: k141_28_28

15. 2-Oxo-4-methyl-3-carboxypentanoate decarboxylation, EC 1.1.1.85
   3-Carboxy-4-methyl-2-oxopentanoate + H+ => 4-Methyl-2-oxopentanoate + CO2  (cytosol)
   Genes: k141_28_28 or k141_43_219 (can also be spontaneous)

16. 3-isopropylmalate dehydratase, EC 4.2.1.33
   3-Carboxy-2-hydroxy-4-methylpentanoate <=> 2-Isopropylmaleate + H2O  (cytosol)
   Genes: k141_28_25 or k141_28_26 or (k141_28_25 and k141_28_26)

17. MB2CFO
   FAD + 2-methylbutanoyl-CoA => Trans-2-Methylbut-2-enoyl-CoA + FADH2 + 4 H+  (cytosol)
   Genes: k141_37_154

18. Methylmalonate semialdehyde dehydrogenase, EC 1.2.1.27
   2-Methyl-3-oxopropanoate + CoA + NAD+ => CO2 + NADH + Propanoyl-CoA  (cytosol)

19. L-threonine deaminase, EC 4.3.1.19
   L-Threonine => 2-Oxobutanoate + Ammonium  (cytosol)
   Genes: k141_1_126 or k141_28_32

20. Isoleucine biosynthesi step i
   2-Oxobutanoate + Hydroxy ethyl Thiamin diphosphate => (S)-2-Aceto-2-hydroxybutanoate + Thiamine diphosphate  (cytosol)
   Genes: k141_28_32

Subsystem: Valine, leucine, and isoleucine metabolism